Purine catabolism in Escherichia coli 1 2741
Subsystem of AGORA2 Escherichia coli 1 2741, a genome-scale metabolic model of Escherichia coli 1 2741, version 2.01. It holds 15 reactions and 25 genes.

1. 5aizc decarboxylase (5AIZCDC), EC 4.1.1.21
   5-amino-1-(5-phospho-D-ribosyl)imidazole-4-carboxylate + proton -> 5-amino-1-(5-phospho-D-ribosyl)imidazole + Carbon dioxide  (cytosol)
   Genes: (EC12741_RS04625 and EC12741_RS04630) or EC12741_RS04630 or EC12741_RS04625

2. 5-Hydroxyisourate amidohydrolase (5HISAH)
   5-Hydroxyisourate + Water <-> 5-Hydroxy-2-oxo-4-ureido-2,5-dihydro-1H-imidazole-5-carboxylate + proton  (cytosol)
   Genes: WP_000126548.1 or EC12741_RS23925

3. Adenosine Deaminase (ADA), EC 3.5.4.4
   Adenosine + Water + proton -> Inosine + Ammonium  (cytosol)
   Genes: WP_000567509.1 or EC12741_RS13330

4. Purine-Nucleoside Phosphorylase (Inosine) (PUNP5), EC 2.4.2.1, 2.4.2.15
   Inosine + hydrogenphosphate <-> Hypoxanthine + alpha-D-Ribose 1-phosphate  (cytosol)
   Genes: EC12741_RS25915 or EC12741_RS17440 or (WP_000283879.1 or WP_000224877.1)

5. Purine-Nucleoside Phosphorylase (Deoxyinosine) (PUNP6), EC 2.4.2.1, 2.4.2.4
   Deoxyinosine + hydrogenphosphate <-> 2-Deoxy-D-ribose 1-phosphate + Hypoxanthine  (cytosol)
   Genes: EC12741_RS25915 or EC12741_RS17440 or (WP_000283879.1 or WP_000224877.1)

6. Purine-Nucleoside Phosphorylase (Deoxyadenosine) (PUNP2), EC 2.4.2.1
   2-deoxyadenosine + hydrogenphosphate <-> 2-Deoxy-D-ribose 1-phosphate + Adenine  (cytosol)
   Genes: EC12741_RS25915 or EC12741_RS17440 or (WP_000224877.1 or WP_000283879.1)

7. Purine-Nucleoside Phosphorylase (Deoxyguanosine) (PUNP4), EC 2.4.2.1, 2.4.2.4
   Deoxyguanosine + hydrogenphosphate <-> 2-Deoxy-D-ribose 1-phosphate + Guanine  (cytosol)
   Genes: EC12741_RS25915 or EC12741_RS17440 or (WP_000283879.1 or WP_000224877.1)

8. Guanine Deaminase (GUAD), EC 3.5.4.3
   Guanine + Water + proton -> Ammonium + Xanthine  (cytosol)
   Genes: (WP_001354954.1 or EC12741_RS01495) or (WP_000567509.1 or EC12741_RS13330)

9. Xanthine phosphoribosyltransferase, reversible (XPPTr), EC 2.4.2.22, 2.4.2.8
   Diphosphate + Xanthosine 5-phosphate <-> 5-Phospho-alpha-D-ribose 1-diphosphate + Xanthine  (cytosol)
   Genes: EC12741_RS25210 or EC12741_RS20115 or WP_001291990.1

10. Xanthine:NAD+ Oxidoreductase (r0502), EC 1.17.1.4
   Water + Nicotinamide adenine dinucleotide + Xanthine -> proton + Nicotinamide adenine dinucleotide - reduced + Urate  (cytosol)
   Genes: EC12741_RS19800 or (EC12741_RS01410 and EC12741_RS01420 and EC12741_RS01415)

11. Purine-Nucleoside Phosphorylase (Guanosine) (PUNP3), EC 2.4.2.1, 2.4.2.15
   Guanosine + hydrogenphosphate <-> Guanine + alpha-D-Ribose 1-phosphate  (cytosol)
   Genes: EC12741_RS25915 or EC12741_RS17440 or (WP_000224877.1 or WP_000283879.1)

12. Purine nucleoside:orthophosphate ribosyltransferase (PNSDOPRT)
   Nebularine + hydrogenphosphate <-> Purine + alpha-D-Ribose 1-phosphate  (cytosol)
   Genes: WP_000224877.1 or WP_000283879.1

13. adenosine hydrolase (ADNUC), EC 3.2.2.8
   Adenosine + Water -> Adenine + D-ribose  (cytosol)
   Genes: EC12741_RS16175 or EC12741_RS25670

14. allantoinase (ALLTN), EC 3.5.2.5
   Allantoin + Water -> allantoate + proton  (cytosol)
   Genes: EC12741_RS04680

15. 5-Nucleotidase (IMP) (NTD11), EC 3.1.3.5, 3.1.3.99
   Water + IMP -> Inosine + hydrogenphosphate  (cytosol)
   Genes: EC12741_RS07650 or EC12741_RS07645 or EC12741_RS18825

Genes: EC12741_RS04625, EC12741_RS04630, WP_000126548.1, EC12741_RS23925, WP_000567509.1, EC12741_RS13330, EC12741_RS16175, EC12741_RS25670, EC12741_RS04680, WP_001354954.1, EC12741_RS01495, EC12741_RS07650, EC12741_RS07645, EC12741_RS18825, WP_000224877.1, WP_000283879.1, EC12741_RS25915, EC12741_RS17440, EC12741_RS25210, EC12741_RS20115, WP_001291990.1, EC12741_RS19800, EC12741_RS01410, EC12741_RS01420, EC12741_RS01415